Purine synthesis in Acinetobacter radioresistens NIPH 2130
Subsystem of AGORA2 Acinetobacter radioresistens NIPH 2130, a genome-scale metabolic model of Acinetobacter radioresistens NIPH 2130, version 2.01. It holds 12 reactions and 11 genes.

- N6-(1,2-Dicarboxyethyl)-AMP ⇌ AMP + Fumarate in the cytosol. adenylsuccinate lyase (EC 4.3.2.2), encoded by 1217674.3.peg.563. Rhea 16856; KEGG R01083; MetaNetX MNXR95493.
- (S)-2-[5-Amino-1-(5-phospho-D-ribosyl)imidazole-4-carboxamido]succinate ⇌ 5-Amino-1-(5-Phospho-D-ribosyl)imidazole-4-carboxamide + Fumarate in the cytosol. adenylosuccinate lyase (EC 4.3.2.2), encoded by 1217674.3.peg.563. MetaNetX MNXR95494.
- 10-Formyltetrahydrofolate + 5-Amino-1-(5-Phospho-D-ribosyl)imidazole-4-carboxamide ⇌ 5-Formamido-1-(5-phospho-D-ribosyl)imidazole-4-carboxamide + 5,6,7,8-Tetrahydrofolate in the cytosol. Phosphoribosylaminoimidazolecarboxamide Formyltransferase (EC 2.1.2.3), encoded by 1217674.3.471_12.peg. Rhea 22195; KEGG R04560; MetaNetX MNXR95639.
- Water + IMP ⇌ 5-Formamido-1-(5-phospho-D-ribosyl)imidazole-4-carboxamide in the cytosol. IMP Cyclohydrolase (EC 2.1.2.3, 3.5.4.10), encoded by 1217674.3.471_12.peg. Rhea 18448; KEGG R01127; MetaNetX MNXR100783.
- L-glutamine + Water + 5-Phospho-alpha-D-ribose 1-diphosphate → L-glutamate + Diphosphate + 5-Phospho-beta-D-ribosylamine in the cytosol. Glutamine Phosphoribosyldiphosphate Amidotransferase (EC 2.4.2.14), encoded by 1217674.3.486.peg. Rhea 14908; KEGG R01072; MetaNetX MNXR100287.
- ATP + Glycine + 5-Phospho-beta-D-ribosylamine → ADP + N1-(5-Phospho-D-ribosyl)glycinamide + proton + hydrogenphosphate in the cytosol. phosphoribosylglycinamide synthetase (EC 6.3.4.13), encoded by 1217674.3.472.peg. MetaNetX MNXR69784.
- 10-Formyltetrahydrofolate + N1-(5-Phospho-D-ribosyl)glycinamide → N2-Formyl-N1-(5-phospho-D-ribosyl)glycinamide + proton + 5,6,7,8-Tetrahydrofolate in the cytosol. phosphoribosylglycinamide formyltransferase, irreversible (EC 2.1.2.2), encoded by 1217674.3.2441_3.peg or 1217674.3.2787_4.peg. MetaNetX MNXR2551.
- ATP + N2-Formyl-N1-(5-phospho-D-ribosyl)glycinamide + L-glutamine + Water → ADP + 2-(Formamido)-N1-(5-phospho-D-ribosyl)acetamidine + L-glutamate + proton + hydrogenphosphate in the cytosol. Phosphoribosylformylglycinamidine Synthase (EC 6.3.5.3), encoded by 1217674.3.2467_5_6.peg or 1217674.3.2467_5_6.peg. MetaNetX MNXR103165.
- ATP + 2-(Formamido)-N1-(5-phospho-D-ribosyl)acetamidine → ADP + 5-amino-1-(5-phospho-D-ribosyl)imidazole + 2 proton + hydrogenphosphate in the cytosol. phosphoribosylaminoimidazole synthase (EC 6.3.3.1), encoded by 1217674.3.2442_8.peg. MetaNetX MNXR103157.
- 5-amino-1-(5-phospho-D-ribosyl)imidazole + ATP + Bicarbonate → 5-amino-1-(5-phospho-D-ribosyl)imidazole-4-carboxylate + ADP + proton + hydrogenphosphate in the cytosol. Phosphoribosylaminoimidazole carboxylase (EC 4.1.1.21), encoded by 1217674.3.1609_15.peg. MetaNetX MNXR79878.
- 5-amino-1-(5-phospho-D-ribosyl)imidazole-4-carboxylate + L-aspartate + ATP → (S)-2-[5-Amino-1-(5-phospho-D-ribosyl)imidazole-4-carboxamido]succinate + ADP + proton + hydrogenphosphate in the cytosol. phosphoribosylaminoimidazolesuccinocarboxamide synthase (EC 6.3.2.6), encoded by 1217674.3.1669_10.peg. MetaNetX MNXR103158.
- ATP + Formate + N1-(5-Phospho-D-ribosyl)glycinamide → ADP + N2-Formyl-N1-(5-phospho-D-ribosyl)glycinamide + proton + hydrogenphosphate in the cytosol. GAR transformylase-T (EC 2.1.2.-), encoded by g.31202.CDS.2840. MetaNetX MNXR2552.

Genes: 1217674.3.peg.563, 1217674.3.471_12.peg, 1217674.3.1609_15.peg, 1217674.3.2441_3.peg, 1217674.3.2787_4.peg, g.31202.CDS.2840, 1217674.3.486.peg, 1217674.3.472.peg, 1217674.3.2442_8.peg, 1217674.3.1669_10.peg, 1217674.3.2467_5_6.peg